NAD phosphorylation and dephosphorylation in an organism or community that the file does not name
Subsystem of R_intestinalis_L182 (cumbof/muODE), a genome-scale metabolic model of an organism or community that the file does not name. It holds 6 reactions and 1 gene.

1. ATP:NAD+ 2'-phosphotransferase, EC 2.7.1.23
   ATP + NAD -> H+ + ADP + NADP  (cytosol)
   Genes: LR027880_1_1702

2. NAD kinase (GTP), EC 2.7.1.23
   NAD + GTP -> H+ + NADP + GDP  (cytosol)
   Genes: LR027880_1_1702

3. NAD kinase (dATP), EC 2.7.1.23
   NAD + dATP -> H+ + NADP + dADP  (cytosol)
   Genes: LR027880_1_1702

4. NAD kinase (dGTP), EC 2.7.1.23
   NAD + dGTP -> H+ + NADP + dGDP  (cytosol)
   Genes: LR027880_1_1702

5. NAD kinase (dCTP), EC 2.7.1.23
   NAD + dCTP -> H+ + NADP + dCDP  (cytosol)
   Genes: LR027880_1_1702

6. NAD kinase (dTTP), EC 2.7.1.23
   NAD + TTP -> H+ + NADP + dTDP  (cytosol)
   Genes: LR027880_1_1702